Oxidative Phosphorylation in Aeromonas schubertii
Subsystem of KBase model GCF_001447335.1, a genome-scale metabolic model of Aeromonas schubertii. It holds 13 reactions and 34 genes.
The model file names no subsystems; reactions are grouped by the subsystem or pathway that their identifiers have in BiGG, VMH, KEGG or MetaCyc, so a group may be only a fragment of its pathway.

- 2 H+ [cytosol] + H2 [cytosol] + Ubiquinone-8 [cytosol] => 2 H+ [extracellular space] + Ubiquinol-8 [cytosol]. hydrogenase (ubiquinone-8: 2 protons) (EC 1.18.99.1), encoded by (WL1483_RS09525 and WL1483_RS09540) or (WL1483_RS15925 and WL1483_RS09710).
- FADH2 + Ubiquinone-8 => FAD + H+ + Ubiquinol-8 in the cytosol. succinate dehyrdogenase, encoded by (WL1483_RS10460 and WL1483_RS03045 and WL1483_RS10455 and WL1483_RS03040) or WL1483_RS10445 or WL1483_RS10450.
- NADH + H+ + 2-Demethylmenaquinone 8 => NAD + 2-Demethylmenaquinol 8 in the cytosol. quinone reductase (EC 1.6.5.2, 1.6.5.3), encoded by WL1483_RS10415 and WL1483_RS17845.
- NADH [cytosol] + NADP [cytosol] + 2 H+ [extracellular space] <=> NAD [cytosol] + NADPH [cytosol] + 2 H+ [cytosol]. NAD(P) transhydrogenase (EC 1.6.1.1), encoded by WL1483_RS02535 and WL1483_RS02530.
- H+ [cytosol] + (CH3)3NO [cytosol] + 2-Demethylmenaquinol 8 [extracellular space] <=> H2O [cytosol] + (CH3)3N [cytosol] + 2-Demethylmenaquinone 8 [extracellular space]. Trimethylamine N-oxide reductase (demethylmenaquinol 8), encoded by WL1483_RS05120 or WL1483_RS05115.
- H+ [cytosol] + (CH3)3NO [cytosol] + Menaquinol 8 [extracellular space] <=> H2O [cytosol] + (CH3)3N [cytosol] + Menaquinone 8 [extracellular space]. Trimethylamine N-oxide reductase (menaquinol 8), encoded by WL1483_RS05120 or WL1483_RS05115.
- 2 H+ [cytosol] + Nitrate [cytosol] + Ubiquinol-8 [cytosol] => H2O [cytosol] + 2 H+ [extracellular space] + Nitrite [cytosol] + Ubiquinone-8 [cytosol]. Nitrate reductase (Ubiquinol-8) (EC 1.7.99.4), encoded by WL1483_RS09080 or (WL1483_RS09095 and WL1483_RS09085 and WL1483_RS09090 and WL1483_RS09100).
- 2 H+ [cytosol] + Nitrate [cytosol] + Menaquinol 8 [cytosol] <=> H2O [cytosol] + 2 H+ [extracellular space] + Nitrite [cytosol] + Menaquinone 8 [cytosol]. Nitrate reductase (Menaquinol-8), encoded by (WL1483_RS15205 and WL1483_RS19805) or WL1483_RS09080.
- NADH + H+ + Menaquinone 8 => NAD + Menaquinol 8 in the cytosol. NADH dehydrogenase (menaquinone-8 & 0 protons) (EC 1.6.5.3), encoded by WL1483_RS10415 and WL1483_RS17845.
- 0.5 O2 [cytosol] + 2 H+ [cytosol] + Menaquinol 8 [cytosol] => H2O [cytosol] + 2 H+ [extracellular space] + Menaquinone 8 [cytosol]. cytochrome oxidase bd (menaquinol-8: 2 protons), encoded by WL1483_RS16800 or WL1483_RS15440 or (WL1483_RS15925 and WL1483_RS09710) or WL1483_RS16805 or WL1483_RS15430 or (WL1483_RS09715 and WL1483_RS15920) or WL1483_RS10445 or WL1483_RS15425 or WL1483_RS15435.
- Glycerol-3-phosphate + Menaquinone 8 => Glycerone-phosphate + Menaquinol 8 in the cytosol. glycerol-3-phosphate dehydrogenase (menaquinone-8) (EC 1.1.99.5), encoded by WL1483_RS08530 or (WL1483_RS13175 and WL1483_RS13170).
- 2 H+ [cytosol] + H2 [cytosol] + Menaquinone 8 [cytosol] => 2 H+ [extracellular space] + Menaquinol 8 [cytosol]. Hydrogenase (menaquinone8: 2 protons) (EC 1.18.99.1), encoded by WL1483_RS09525 and WL1483_RS09540.
- 2 H+ [cytosol] + H2 [cytosol] + 2-Demethylmenaquinone 8 [cytosol] => 2 H+ [extracellular space] + 2-Demethylmenaquinol 8 [cytosol]. Hydrogenase (Demethylmenaquinone-8: 2 protons) (EC 1.18.99.1), encoded by WL1483_RS09525 and WL1483_RS09540.